# Cardiolipin Biosynthesis CL(18:1(9Z)/20:5(5Z,8Z,11Z,14Z,17Z)/20:2(11Z,14Z)/14:0) (PW217506)

Organism: Homo sapiens
Category: Metabolic

## Reactions among these elements
1. Dihydroxyacetone phosphate + NADH => Glycerol 3-phosphate + NAD; enzyme: Glycerol-3-phosphate dehydrogenase [NAD(+)], cytoplasmic (GPD1)
2. CDP-DG(18:1(9Z)/20:5(5Z,8Z,11Z,14Z,17Z)) + Glycerol 3-phosphate => PGP(18:1(9Z)/20:5(5Z,8Z,11Z,14Z,17Z)) + Cytidine monophosphate; enzyme: CDP-diacylglycerol--glycerol-3-phosphate 3-phosphatidyltransferase, mitochondrial
3. Oleoyl-CoA + Glycerol 3-phosphate => Coenzyme A + LysoPA(18:1(9Z)/0:0); enzyme: Glycerol-3-phosphate acyltransferase (GPAM), glycerol-3-phosphate acyltransferase
4. LysoPA(18:1(9Z)/0:0) + Eicosapentaenoyl-CoA => Coenzyme A + PA(18:1(9Z)/20:5(5Z,8Z,11Z,14Z,17Z)); enzyme: 1-Acyl-sn-glycerol-3-phosphate acyltransferase epsilon

## Proteins
Glycerol-3-phosphate dehydrogenase [NAD(+)], cytoplasmic (GPD1, P21695); 1-Acyl-sn-glycerol-3-phosphate acyltransferase epsilon (AGPAT5, Q9NUQ2); Phosphatidate cytidylyltransferase 2 (CDS2, O95674); CDP-diacylglycerol--glycerol-3-phosphate 3-phosphatidyltransferase, mitochondrial (PGS1, Q32NB8); Phosphatidylglycerophosphatase and protein-tyrosine phosphatase 1 (PTPMT1, Q8WUK0); Cardiolipin synthase (CRLS1, Q9UJA2); Glycerol-3-phosphate acyltransferase

## Genes in the diagram
GPAM

## Metabolites
CDP-DG(18:1(9Z)/20:5(5Z,8Z,11Z,14Z,17Z)); Coenzyme A; Cytidine monophosphate; Cytidine triphosphate; Dihydroxyacetone phosphate; Eicosapentaenoyl-CoA; Glycerol 3-phosphate; Hydrogen Ion; LysoPA(18:1(9Z)/0:0); NAD; NADH; Oleoyl-CoA; PA(18:1(9Z)/20:5(5Z,8Z,11Z,14Z,17Z)); PG(16:0/16:0); PGP(18:1(9Z)/20:5(5Z,8Z,11Z,14Z,17Z)); Phosphate; Pyrophosphate; Water

## Summary
Cardiolipin (CL) is an important component of the inner mitochondrial membrane where it constitutes about 20% of the total lipid composition. It is essential for the optimal function of numerous enzymes that are involved in mitochondrial energy metabolism (Wikipedia). Cardiolipin biosynthesis occurs mainly in the mitochondria, but there also exists an alternative synthesis route for CDP-diacylglycerol that takes place in the endoplasmic reticulum. This second route may supplement this pathway. All membrane-localized enzymes are coloured dark green in the image. First, dihydroxyacetone phosphate (or glycerone phosphate) from glycolysis is used by the cytosolic enzyme glycerol-3-phosphate dehydrogenase [NAD(+)] to synthesize sn-glycerol 3-phosphate. Second, the mitochondrial outer membrane enzyme glycerol-3-phosphate acyltransferase esterifies an acyl-group to the sn-1 position of sn-glycerol 3-phosphate to form 1-acyl-sn-glycerol 3-phosphate (lysophosphatidic acid or LPA). Third, the enzyme 1-acyl-sn-glycerol-3-phosphate acyltransferase converts LPA into phosphatidic acid (PA or 1,2-diacyl-sn-glycerol 3-phosphate) by esterifying an acyl-group to the sn-2 position of the glycerol backbone. PA is then transferred to the inner mitochondrial membrane to continue cardiolipin synthesis. Fourth, magnesium-dependent phosphatidate cytidylyltransferase catalyzes the conversion of PA into CDP-diacylglycerol. Fifth, CDP-diacylglycerol--glycerol-3-phosphate 3-phosphatidyltransferase synthesizes phosphatidylglycerophosphate (PGP). Sixth, phosphatidylglycerophosphatase and protein-tyrosine phosphatase dephosphorylates PGP to form phosphatidylglycerol (PG). Last, cardiolipin synthase catalyzes the synthesis of cardiolipin by transferring a phosphatidyl group from a second CDP-diacylglycerol to PG. It requires a divalent metal cation cofactor.

## References
PMID 16678169, PMID 21173190, PMID 22409430, PMID 16460752